R_gnavus (DriesClose/Validation-PaRMMoSaHN): mono-trans, poly-cis decaprenyl phosphate biosynthesis
Organism: an organism or community that the file does not name
5 reactions and 2 genes.

1. Isopentenyl-diphosphate delta3-delta2-isomerase (rxn00830_c0), EC 5.3.3.2
   Isopentenyldiphosphate <=> DMAPP  (cytosol)
   KEGG R01123; MetaNetX MNXR100796

2. Dimethylallyl-diphosphate:isopentenyl-diphosphate (rxn01213_c0), EC 2.5.1.1
   Isopentenyldiphosphate + DMAPP <=> PPi + H+ + Geranyldiphosphate  (cytosol)
   Genes: BPNJPA_06710
   KEGG R01658; MetaNetX MNXR97512

3. Z-farnesyl diphosphate synthase (rxn14126_c0), EC 2.5.1.68
   H+ + Isopentenyldiphosphate + Geranyldiphosphate => PPi + (2Z,6E)-Farnesyl diphosphate  (cytosol)
   Genes: BPNJPA_10640
   KEGG R08528; MetaNetX MNXR112069

4. (2Z,6E)-farnesyl-diphosphate:isopentenyl-diphosphate farnesylcistransferase (adding 7 isopentenyl units) (rxn16106_c0), EC 2.5.1.86
   7 Isopentenyldiphosphate + (2Z,6E)-Farnesyl diphosphate => 7 PPi + 9 H+ + (2Z,6Z,10Z,14Z,18Z,22Z,26Z,30Z,34E)-Decaprenyl diphosphate  (cytosol)
   Genes: BPNJPA_10640

5. Isopentenyl phosphate isomerase (rxn13773_c0), EC 5.3.3.2
   Isopentenyl phosphate <=> DMAP  (cytosol)

Genes: BPNJPA_06710, BPNJPA_10640